Pathway: alpha-Linolenic acid metabolism - Bacillus sp. S3
KEGG pathway baca00592
Organism: Bacillus sp. S3 (Prokaryotes > Bacteria > Bacilli > Bacillus)
Projected from a reference pathway through KEGG orthologs, so not all of it need apply to this organism.
Class: Metabolism > Lipid metabolism

## Reactions
- 3-Oxo-OPC8-CoA => OPC6-CoA. OPC6-CoA + Acetyl-CoA <=> CoA + 3-Oxo-OPC8-CoA (R07891, EC 2.3.1.16). Catalysed by acetyl-CoA acyltransferase: FAY30_05705, FAY30_19915.
- 3-Oxo-OPC6-CoA => OPC4-CoA. OPC4-CoA + Acetyl-CoA <=> CoA + 3-Oxo-OPC6-CoA (R07895, EC 2.3.1.16). Catalysed by acetyl-CoA acyltransferase: FAY30_05705, FAY30_19915.
- 3-Oxo-OPC4-CoA => (+)-7-Isojasmonic acid CoA. (+)-7-Isojasmonic acid CoA + Acetyl-CoA <=> CoA + 3-Oxo-OPC4-CoA (R07899, EC 2.3.1.16). Catalysed by acetyl-CoA acyltransferase: FAY30_05705, FAY30_19915.
